One subsystem of BiGG (Jingyi-Cai/OptME), a genome-scale metabolic model of an organism or community that the file does not name: 10 reactions.
The model file names no subsystems; reactions are grouped by the subsystem or pathway that their identifiers have in BiGG, VMH, KEGG or MetaCyc, so a group may be only a fragment of its pathway.

1. Thioguanine phosphoribosyltransferase, EC 2.4.2.8
   5-Phospho-alpha-D-ribose 1-diphosphate + Thioguanine => 6-Thioguanosine monophosphate + Diphosphate  (cytosol)

2. 6-mercaptopurine phosphoribosyltransferase, EC 2.4.2.8
   6-Mercaptopurine + 5-Phospho-alpha-D-ribose 1-diphosphate => 6-Thioinosine-5'-monophosphate + Diphosphate  (cytosol)

3. 6-thioinosine 5'-monophosphate:NAD oxidoreductase, EC 1.1.1.205
   6-Thioinosine-5'-monophosphate + H2O + NAD+ => 6-Thioxanthine 5'-monophosphate + H+ + NADH  (cytosol)

4. 6-thioxanthine 5'-monophosphate:L-glutamine amido-ligase, EC 6.3.5.2
   6-Thioxanthine 5'-monophosphate + ATP + L-Glutamine + H2O => 6-Thioguanosine monophosphate + AMP + L-Glutamate + 2 H+ + Diphosphate  (cytosol)

5. 5-fluorouracil:NADP oxidoreductase, EC 1.3.1.2
   5-Fluorouracil + NADPH => 5,6-Dihydro-5-fluorouracil + NADP+  (cytosol)

6. 5,6-dihydro-5-fluorouracil amidohydrolase, EC 3.5.2.2
   5,6-Dihydro-5-fluorouracil + H2O + H+ => Alpha-Fluoro-beta-ureidopropionic acid  (cytosol)

7. Alpha-fluoro-beta-ureidopropionic acid amidohydrolase, EC 3.5.1.6
   Alpha-Fluoro-beta-ureidopropionic acid + H2O + H+ => Alpha-Fluoro-beta-alanine + CO2 + Ammonium  (cytosol)

8. 5-fluorouracil phosphoribosyltransferase, EC 2.4.2.10
   5-Fluorouracil + 5-Phospho-alpha-D-ribose 1-diphosphate => 5-Fluorouridine monophosphate + H+ + Diphosphate  (cytosol)

9. Cytochrome P-450 reductase, cytosol, EC 1.6.2.4
   Oxidized flavoprotein (cytochrome P-450) + H+ + NADPH <=> Reduced flavoprotein (cytochrome P-450) + NADP+  (cytosol)

10. Tegafur monooxygenase
   Reduced flavoprotein (cytochrome P-450) + H+ + O2 + Tegafur => 5-Fluorouracil + Oxidized flavoprotein (cytochrome P-450) + H2O + Succinic aldehyde  (cytosol)

Subsystem: Drug metabolism - other enzymes